AGORA 1.03 Bacteroides sp. 3_1_40A, a genome-scale metabolic model of Bacteroides sp. 3_1_40A: subsystems with one or two reactions

Aminobenzoate degradation
- 4-nitrophenyl phosphate(2-) + Water -> proton + hydrogenphosphate + 4-Hydroxynitrobenzene, p-Nitrophenol in the cytosol. 4-Nitrophenyl phosphate phosphohydrolase, encoded by 469593.3.peg.3149 or 469593.3.peg.494.

Tropane, piperidine and pyridine alkaloid biosynthesis
- L-allysine -> Water + proton + 1-piperideine-6-carboxylate in the cytosol. 2-Aminoadipate 6-semialdehyde (EC 1.2.1.31, 1.4.1.18), no gene assigned.

Nucleotide salvage pathway
- Adenine + 5-Phospho-alpha-D-ribose 1-diphosphate -> AMP + Diphosphate in the cytosol. Adenine Phosphoribosyltransferase (EC 2.4.2.7, 2.4.2.8), encoded by 469593.3.peg.810.

Phosphonate and phosphinate metabolism
- (2-Aminoethyl)phosphonate + pyruvate -> L-alanine + Phosphonoacetaldehyde in the cytosol. 2 aminoethylphosphonate pyruvate transaminase, encoded by 469593.3.peg.1452.

Miscellaneous
- methanol + Nicotinamide adenine dinucleotide <-> formaldehyde + proton + Nicotinamide adenine dinucleotide - reduced in the cytosol. Alcohol Dehydrogenase (Methanol) (EC 1.1.1.244), no gene assigned.
- carbon dioxide + Water <-> proton + Bicarbonate in the cytosol. Carboxylic Acid Dissociation, encoded by 469593.3.peg.2899.

Methane metabolism
- formaldehyde + Water + Nicotinamide adenine dinucleotide -> Formate + 2 proton + Nicotinamide adenine dinucleotide - reduced in the cytosol. aldehyde dehydrogenase (formaldehyde, NAD) (EC 1.2.1.46), no gene assigned.

Glutathione metabolism
- L-cysteinylglycine + Water -> L-cysteine + Glycine in the cytosol. Alanyl Aminopeptidase (Cys-Gly) (EC 3.4.11.1, 3.4.11.2, 3.4.11.23), encoded by 469593.3.peg.1061 or 469593.3.peg.196 or 469593.3.peg.2451 or 469593.3.peg.3673 or 469593.3.peg.3673 or 469593.3.peg.4451 or 469593.3.peg.752.

beta-Alanine metabolism
- L-aspartate(1-) + proton -> beta-alanine + carbon dioxide in the cytosol. Aspartate 1-Decarboxylase (EC 4.1.1.11, 4.1.1.15), encoded by 469593.3.peg.1339.

Butanoate metabolism
- ATP + butyrate <-> ADP + Butanoyl phosphate in the cytosol. Butyrate kinase, reversible (EC 2.7.2.7), encoded by 469593.3.peg.687.
- Butanoyl-CoA + hydrogenphosphate <-> Butanoyl phosphate + Coenzyme A in the cytosol. Phosphate butyryltransferase (EC 2.3.1.19), encoded by 469593.3.peg.688.

Nitrogen metabolism
- Carbamate + 2 proton <-> carbon dioxide + Ammonium in the cytosol. carbamate hydro-lyase, no gene assigned.

Benzoate degradation
- 2-Carboxy-2,5-dihydro-5-oxofuran-2-acetate + proton -> 5-Oxo-4,5-dihydrofuran-2-acetate + carbon dioxide in the cytosol. 4-carboxymuconolactone decarboxylase (EC 4.1.1.44), encoded by 469593.3.peg.2531.

Cholesterol metabolism
- Dimethylallyl diphosphate + Isopentenyl diphosphate -> Geranyl diphosphate + Diphosphate in the cytosol. Dimethylallyltranstransferase (EC 2.5.1.1), encoded by 469593.3.peg.4466 or 469593.3.peg.815.
- Geranyl diphosphate + Isopentenyl diphosphate -> Farnesyl diphosphate + Diphosphate in the cytosol. Geranyltranstransferase (EC 2.5.1.10), encoded by 469593.3.peg.4466 or 469593.3.peg.815.

Nucleotide sugar metabolism
- dTTP + D-Glucose 1-phosphate + proton -> dTDP-glucose(2-) + Diphosphate in the cytosol. Glucose-1-Phosphate Thymidylyltransferase (EC 2.7.7.24), encoded by 469593.3.peg.3566.
- dTDP-glucose(2-) -> dTDP-4-dehydro-6-deoxy-alpha-D-glucose(2-) + Water in the cytosol. DTDPglucose 4, 6-Dehydratase (EC 4.2.1.46), encoded by 469593.3.peg.1837 or 469593.3.peg.2951 or 469593.3.peg.3524.

tRNA Charging
- L-Glutamyl-tRNA(Glu) + proton + Nicotinamide adenine dinucleotide phosphate - reduced -> L-Glutamate 1-semialdehyde + Nicotinamide adenine dinucleotide phosphate + tRNA (Glu) in the cytosol. glutamyl-tRNA reductase (EC 1.2.1.70), no gene assigned.
- ATP + L-glutamate(1-) + tRNA (Glu) -> AMP + L-Glutamyl-tRNA(Glu) + Diphosphate in the cytosol. Glutamyl-tRNA synthetase (EC 6.1.1, 6.1.1.17, 6.1.1.24), encoded by 469593.3.peg.512.

Tetrahydrobiopterin metabolism
- GTP + Water -> 7,8-dihydroneopterin 3-triphosphate(4-) + Formate + proton in the cytosol. GTP Cyclohydrolase I (EC 3.5.4.16), encoded by 469593.3.peg.2760 or 469593.3.peg.477.

Aminophosphonate metabolism
- Water + Phosphonoacetaldehyde -> acetaldehyde + hydrogenphosphate in the cytosol. phosphonoacetaldehyde hydrolase, encoded by 469593.3.peg.1453.

Sulfur metabolism
- ATP + GTP + Water + sulfate -> 5-adenylyl sulfate(2-) + GDP + hydrogenphosphate + Diphosphate in the cytosol. Sulfate adenyltransferase (EC 2.7.7.4), encoded by 469593.3.peg.2689 and 469593.3.peg.2690.
- proton + Nicotinamide adenine dinucleotide phosphate - reduced + Oxidized thioredoxin <-> Nicotinamide adenine dinucleotide phosphate + Reduced thioredoxin in the cytosol. Thioredoxin reductase (EC 1.8.1.9), encoded by 469593.3.peg.1898.

ROS detoxification
- 2 proton + 2 superoxide -> Hydrogen peroxide + O2 in the cytosol. Superoxide Dismutase (EC 1.15.1.1), encoded by 469593.3.peg.1294.
- Hydrogen peroxide + Reduced thioredoxin -> 2 Water + Oxidized thioredoxin in the cytosol. hydrogen peroxide reductase (thioredoxin) (EC 1.11.1.15, 1.11.1.16), encoded by 469593.3.peg.2447 or 469593.3.peg.3955 or 469593.3.peg.698.